Cardiolipin Biosynthesis CL(14:0/16:1(9Z)/18:0/22:6(4Z,7Z,10Z,13Z,16Z,19Z)) (SMP0274560)

Organism: Mus musculus
Category: Metabolite Pathway / Metabolic

Summary:
Cardiolipin (CL) is an important component of the inner mitochondrial membrane where it constitutes about 20% of the total lipid composition. It is essential for the optimal function of numerous enzymes that are involved in mitochondrial energy metabolism (Wikipedia). Cardiolipin biosynthesis occurs mainly in the mitochondria, but there also exists an alternative synthesis route for CDP-diacylglycerol that takes place in the endoplasmic reticulum. This second route may supplement this pathway. All membrane-localized enzymes are coloured dark green in the image. First, dihydroxyacetone phosphate (or glycerone phosphate) from glycolysis is used by the cytosolic enzyme glycerol-3-phosphate dehydrogenase [NAD(+)] to synthesize sn-glycerol 3-phosphate. Second, the mitochondrial outer membrane enzyme glycerol-3-phosphate acyltransferase esterifies an acyl-group to the sn-1 position of sn-glycerol 3-phosphate to form 1-acyl-sn-glycerol 3-phosphate (lysophosphatidic acid or LPA). Third, the enzyme 1-acyl-sn-glycerol-3-phosphate acyltransferase converts LPA into phosphatidic acid (PA or 1,2-diacyl-sn-glycerol 3-phosphate) by esterifying an acyl-group to the sn-2 position of the glycerol backbone. PA is then transferred to the inner mitochondrial membrane to continue cardiolipin synthesis. Fourth, magnesium-dependent phosphatidate cytidylyltransferase catalyzes the conversion of PA into CDP-diacylglycerol. Fifth, CDP-diacylglycerol--glycerol-3-phosphate 3-phosphatidyltransferase synthesizes phosphatidylglycerophosphate (PGP). Sixth, phosphatidylglycerophosphatase and protein-tyrosine phosphatase dephosphorylates PGP to form phosphatidylglycerol (PG). Last, cardiolipin synthase catalyzes the synthesis of cardiolipin by transferring a phosphatidyl group from a second CDP-diacylglycerol to PG. It requires a divalent metal cation cofactor.

References:
PMID 3027100, PMID 3755721, PMID 3015943, PMID 1721057, PMID 16682971, PMID 16141072